Transport, Endoplasmic Reticular in an organism or community that the file does not name
Subsystem of Skeletal Muscle ['T3(81385)'] (ACabbia/tissueModels-distance), a genome-scale metabolic model of an organism or community that the file does not name. It holds 64 reactions and 7 genes.
The model file names no subsystems; reactions are grouped by the subsystem or pathway that their identifiers have in BiGG, VMH, KEGG or MetaCyc, so a group may be only a fragment of its pathway.

reaction | equation | compartment | EC | gene rule | PMID
glucuronidated compound transport | 5alpha-Dihydrotestosterone glucuronide [cytoplasm] <-> 5alpha-Dihydrotestosterone glucuronide [endoplasmic reticulum] | several | - | - | -
5 alpha dihydrotesterone intracellular transport | 17beta-hydroxy-5alpha-androstan-3-one [endoplasmic reticulum] <-> 17beta-hydroxy-5alpha-androstan-3-one [cytoplasm] | several | - | - | -
cholesterol precursor intracellular transport | cholesta-5,7-dien-3beta-ol [endoplasmic reticulum] <-> cholesta-5,7-dien-3beta-ol [cytoplasm] | several | - | - | -
acetyl-coa transport | acetyl-CoA(4-) [cytoplasm] <-> acetyl-CoA(4-) [endoplasmic reticulum] | several | - | HGNC:95 | -
glucuronidated compound transport (ER) | androsterone 3-glucosiduronic acid [cytoplasm] <-> androsterone 3-glucosiduronic acid [endoplasmic reticulum] | several | - | - | -
androsterone intracellular transport | androsterone [endoplasmic reticulum] <-> androsterone [cytoplasm] | several | - | - | -
intracellular transport | arachidonate [cytoplasm] <-> arachidonate [endoplasmic reticulum] | several | - | - | -
Asn-X-Ser/Thr transport (from ER to lysosome) | protein-linked asparagine residue (N-glycosylation site) [endoplasmic reticulum] <-> protein-linked asparagine residue (N-glycosylation site) [lysosome] | several | - | - | -
ADP/ATP transporter, endoplasmic reticulum | ADP(3-) [endoplasmic reticulum] + ATP(4-) [cytoplasm] <-> ADP(3-) [cytoplasm] + ATP(4-) [endoplasmic reticulum] | several | 2.7.4.6 | - | -
AMP/ATP transporter, endoplasmic reticulum | AMP(2-) [endoplasmic reticulum] + ATP(4-) [cytoplasm] <-> AMP(2-) [cytoplasm] + ATP(4-) [endoplasmic reticulum] | several | - | - | -
ceramide transport protein | N-acylsphingosine [cytoplasm] <-> N-acylsphingosine [endoplasmic reticulum] | several | - | HGNC:2205 | -
ceramide transport protein | D-glucosyl-N-acylsphingosine [cytoplasm] <-> D-glucosyl-N-acylsphingosine [endoplasmic reticulum] | several | - | HGNC:2205 | -
CO2 endoplasmic reticular transport via diffusion | carbon dioxide [cytoplasm] <-> carbon dioxide [endoplasmic reticulum] | several | - | - | -
COA transporter, endoplasmic reticulum | coenzyme A(4-) [cytoplasm] <-> coenzyme A(4-) [endoplasmic reticulum] | several | - | - | -
diacylglycerol ER export | diglyceride [endoplasmic reticulum] -> diglyceride [cytoplasm] | several | - | - | -
estradiol intracellular transport | 17beta-estradiol [endoplasmic reticulum] <-> 17beta-estradiol [cytoplasm] | several | - | - | -
estrone intracellular transport | Estrone cytosol [endoplasmic reticulum] <-> Estrone cytosol [cytoplasm] | several | - | - | -
FADH2 transporter, endoplasmic reticulum | FADH2(2-) [cytoplasm] -> FADH2(2-) [endoplasmic reticulum] | several | - | - | -
FAD transporter, endoplasmic reticulum | FAD [endoplasmic reticulum] -> FAD [cytoplasm] | several | - | - | -
FOR transporter, endoplasmic reticulum | formate [cytoplasm] <-> formate [endoplasmic reticulum] | several | - | - | -
glucose 6-phosphate endoplasmic reticular transport via diffusion | D-glucopyranose 6-phosphate(2-) [cytoplasm] <-> D-glucopyranose 6-phosphate(2-) [endoplasmic reticulum] | several | - | HGNC:4061 | -
glucosaminyl-acylphosphatidylinositol ER flippase | N-acetyl-D-glucosaminylphosphatidylinositol [cytoplasm] -> N-acetyl-D-glucosaminylphosphatidylinositol [endoplasmic reticulum] | several | - | - | -
glucose transport, endoplasmic reticulum | D-glucopyranose [cytoplasm] <-> D-glucopyranose [endoplasmic reticulum] | several | - | - | -
glucuronate endoplasmic reticular transport | D-glucuronate [cytoplasm] -> D-glucuronate [endoplasmic reticulum] | several | - | - | -
intracellular transport | L-glutamate(1-) [cytoplasm] <-> L-glutamate(1-) [endoplasmic reticulum] | several | - | - | -
glutathione transport via diffusion | glutathionate(1-) [cytoplasm] <-> glutathionate(1-) [endoplasmic reticulum] | several | - | - | -
L-gulonate endoplasmic reticular export | L-gulonate [endoplasmic reticulum] -> L-gulonate [cytoplasm] | several | - | - | -
H2O endoplasmic reticulum transport | water [cytoplasm] <-> water [endoplasmic reticulum] | several | - | - | -
palmitate ER export | palmitate [endoplasmic reticulum] -> palmitate [cytoplasm] | several | - | - | -
H transporter, endoplasmic reticulum | proton [cytoplasm] <-> proton [endoplasmic reticulum] | several | - | - | -
leukotriene intracellular transport | leukotriene A4(1-) [cytoplasm] <-> leukotriene A4(1-) [endoplasmic reticulum] | several | - | - | -
leukotriene intracellular transport | leukotriene D4 [cytoplasm] <-> leukotriene D4 [endoplasmic reticulum] | several | - | - | -
mannose efflux from endoplasmic reticulum | D-mannose [endoplasmic reticulum] -> D-mannose [cytoplasm] | several | - | - | -
NADPH transporter, endoplasmic reticulum | NADPH(4-) [cytoplasm] -> NADPH(4-) [endoplasmic reticulum] | several | - | - | -
NADP transporter, endoplasmic reticulum | NADP(3-) [endoplasmic reticulum] -> NADP(3-) [cytoplasm] | several | - | - | -
O2  transport, endoplasmic reticulum | dioxygen [cytoplasm] <-> dioxygen [endoplasmic reticulum] | several | - | - | -
phosphatidylethanolamine scramblase | phosphatidylethanolamine [cytoplasm] <-> phosphatidylethanolamine [endoplasmic reticulum] | several | - | - | -
phosphate transport, endoplasmic reticulum | hydrogenphosphate [endoplasmic reticulum] <-> hydrogenphosphate [cytoplasm] | several | - | HGNC:4061 | -
Diphosphate transporter, endoplasmic reticulum | diphosphate(3-) [cytoplasm] <-> diphosphate(3-) [endoplasmic reticulum] | several | - | - | -
Utilized transport | hydrogenphosphate [endoplasmic reticulum] + diphosphate(3-) [cytoplasm] <-> hydrogenphosphate [cytoplasm] + diphosphate(3-) [endoplasmic reticulum] | several | - | - | -
retinoyl glucuronide efflux (13-cis) | 1-O-all-trans-retinoyl-beta-glucuronic acid [cytoplasm] -> 1-O-all-trans-retinoyl-beta-glucuronic acid [extracellular space] | several | - | - | -
sphingosine-1-phosphate transport | sphingosine 1-phosphate(1-) [cytoplasm] <-> sphingosine 1-phosphate(1-) [endoplasmic reticulum] | several | - | - | -
glucuronidated compound transport | testosterone 17-glucosiduronic acid [cytoplasm] <-> testosterone 17-glucosiduronic acid [endoplasmic reticulum] | several | - | - | -
testosterone intracellular transport | testosterone [endoplasmic reticulum] <-> testosterone [cytoplasm] | several | - | - | -
lipid, flip-flop intracellular transport | 7alpha,12alpha-dihydroxycholest-4-en-3-one [cytoplasm] <-> 7alpha,12alpha-dihydroxycholest-4-en-3-one [endoplasmic reticulum] | several | - | - | -
27 trihydroxy cholesterol transport | 7alpha,26-dihydroxycholesterol [endoplasmic reticulum] <-> 7alpha,26-dihydroxycholesterol [cytoplasm] | several | - | - | -
Free diffusion | D-ribulose 5-phosphate(2-) [cytoplasm] <-> D-ribulose 5-phosphate(2-) [endoplasmic reticulum] | several | - | - | -
Postulated transport reaction | aldehydo-N-acetyl-D-mannosamine [endoplasmic reticulum] -> aldehydo-N-acetyl-D-mannosamine [extracellular space] | several | - | - | -
Postulated transport reaction | N-[(R)-pantothenoyl]-L-cysteinate [cytoplasm] <-> N-[(R)-pantothenoyl]-L-cysteinate [mitochondrion] | several | - | - | -
Transport reaction | 3alpha,7alpha-dihydroxy-5beta-cholestan-26-oic acid [cytoplasm] -> 3alpha,7alpha-dihydroxy-5beta-cholestan-26-oic acid [endoplasmic reticulum] | several | - | - | -
Transport reaction | 3alpha,7alpha,12alpha-trihydroxy-5beta-cholestan-26-oic acid [cytoplasm] -> 3alpha,7alpha,12alpha-trihydroxy-5beta-cholestan-26-oic acid [endoplasmic reticulum] | several | - | - | -
Transport reaction | linoleoyl-CoA [cytoplasm] <-> linoleoyl-CoA [endoplasmic reticulum] | several | - | - | -
ATP-binding Cassette (ABC) TCDB:3.A.1.208.8 | taurolithocholic acid sulfate(2-) [cytoplasm] + ATP(4-) [cytoplasm] + water [cytoplasm] -> taurolithocholic acid sulfate(2-) [extracellular space] + ADP(3-) [cytoplasm] + proton [cytoplasm] + hydrogenphosphate [cytoplasm] | several | - | HGNC:51 | -
Utilized transport | gamma-linolenoyl-CoA(4-) [cytoplasm] <-> gamma-linolenoyl-CoA(4-) [endoplasmic reticulum] | several | - | - | -
transport of Farnesyl diphosphate into the endoplasmic reticulum | 2-trans,6-trans-farnesyl diphosphate(3-) [cytoplasm] <-> 2-trans,6-trans-farnesyl diphosphate(3-) [endoplasmic reticulum] | several | - | - | -
UDPGlcA endoplasmic reticulum transport via UMP antiport | UDP-alpha-D-glucuronate(3-) [endoplasmic reticulum] + UMP(2-) [cytoplasm] <-> UDP-alpha-D-glucuronate(3-) [cytoplasm] + UMP(2-) [endoplasmic reticulum] | several | - | HGNC:20800 | -
UDP-Glc endoplasmic reticulum transport via CMP antiport | UDP-D-glucose(2-) [cytoplasm] + UMP(2-) [endoplasmic reticulum] <-> UDP-D-glucose(2-) [endoplasmic reticulum] + UMP(2-) [cytoplasm] | several | - | - | -
Drug/Metabolite Transporter (DMT) TCDB:2.A.7.12.7 | UDP-N-acetyl-alpha-D-glucosamine(2-) [cytoplasm] + UMP(2-) [endoplasmic reticulum] -> UDP-N-acetyl-alpha-D-glucosamine(2-) [endoplasmic reticulum] + UMP(2-) [cytoplasm] | several | - | HGNC:11023 | -
Mitochondrial Carrier (MC) TCDB:2.A.29.8.3 | O-acetyl-L-carnitine [endoplasmic reticulum] + (R)-carnitine [cytoplasm] <-> O-acetyl-L-carnitine [cytoplasm] + (R)-carnitine [endoplasmic reticulum] | several | - | HGNC:1421 | -
Facilitated diffusion | (R)-carnitine [cytoplasm] + O-palmitoyl-L-carnitine [endoplasmic reticulum] <-> (R)-carnitine [endoplasmic reticulum] + O-palmitoyl-L-carnitine [cytoplasm] | several | - | - | -
Facilitated diffusion | (R)-carnitine [cytoplasm] + O-palmitoleoylcarnitine [endoplasmic reticulum] <-> (R)-carnitine [endoplasmic reticulum] + O-palmitoleoylcarnitine [cytoplasm] | several | - | - | -
Facilitated diffusion | (R)-carnitine [cytoplasm] + O-linoelaidylcarnitine [endoplasmic reticulum] <-> (R)-carnitine [endoplasmic reticulum] + O-linoelaidylcarnitine [cytoplasm] | several | - | - | -
Utilized transport | (R)-carnitine [endoplasmic reticulum] + linoleate [cytoplasm] <-> (R)-carnitine [cytoplasm] + linoleate [endoplasmic reticulum] | several | - | - | -
Utilized transport | (R)-carnitine [endoplasmic reticulum] + palmitoleate [cytoplasm] <-> (R)-carnitine [cytoplasm] + palmitoleate [endoplasmic reticulum] | several | - | - | -